Nucleotide interconversion in Coprococcus comes ATCC 27758
Subsystem of MegaModel for ASV00071;seqs=462564;samples=479 from 1 members (ModelSEED/MicrobiomeNotebooks), a genome-scale metabolic model of Coprococcus comes ATCC 27758. It holds 11 reactions and 8 genes.
The model file names no subsystems; reactions are grouped by the subsystem or pathway that their identifiers have in BiGG, VMH, KEGG or MetaCyc, so a group may be only a fragment of its pathway.

1. adenylate kinase (dTTP) (ADK10)
   dTTP + AMP <=> dTDP + ADP  (cytosol)
   Genes: 470146.3.1840_17.peg

2. adenylate kinase (dUTP) (ADK11)
   dUTP + AMP <=> dUDP + ADP  (cytosol)
   Genes: 470146.3.1840_17.peg

3. ATP:dUMP Phosphotransferase (URIDK3), EC 3.2.1.18
   ATP + dUMP <=> ADP + dUDP  (cytosol)
   Genes: 470146.3.peg.1757

4. adenylate kinase (CTP) (ADK5)
   CTP + AMP <=> CDP + ADP  (cytosol)
   Genes: 470146.3.1840_17.peg

5. adenylate kinase (dATP) (ADK7)
   dATP + AMP <=> dADP + ADP  (cytosol)
   Genes: 470146.3.1840_17.peg

6. ATP:AMP Phosphotransferase Ec:2.7.4.11 (r0345)
   dAMP(2-) + ATP <=> ADP + dADP  (cytosol)
   Genes: 470146.3.peg.1840

7. adenylate kinase (dCTP) (ADK8)
   dCTP + AMP <=> dCDP + ADP  (cytosol)
   Genes: 470146.3.1840_17.peg

8. adenylate kinase (dGTP) (ADK9)
   dGTP + AMP <=> dGDP + ADP  (cytosol)
   Genes: 470146.3.1840_17.peg

9. ITPcytidine 5-phosphotransferase (CYTDK3), EC 2.7.4.14
   ITP(3-) + Cytidine => IDP(3-) + CMP + H+  (cytosol)
   Genes: 470146.3.peg.1118 or 470146.3.peg.2338 or 470146.3.peg.317 or 470146.3.peg.848

10. UTPcytidine 5-phosphotransferase (CYTDK4), EC 2.7.1.48
   Cytidine + UTP => UDP + CMP + H+  (cytosol)
   Genes: 470146.3.peg.2903

11. Uridine triphosphate:AMP phosphotransferase (UTPATPT), EC 2.7.4.10
   AMP + UTP <=> ADP + UDP  (cytosol)
   Genes: 470146.3.1840_17.peg

Genes: 470146.3.1840_17.peg, 470146.3.peg.1118, 470146.3.peg.2338, 470146.3.peg.317, 470146.3.peg.848, 470146.3.peg.2903, 470146.3.peg.1757, 470146.3.peg.1840